Deoxyribose and Deoxynucleoside Catabolism in Vibrio parahaemolyticus RIMD 2210633
Subsystem of Vibrio_parahaemolyticus_RIMD_2210633_SEED_model (yw595/SEED), a genome-scale metabolic model of Vibrio parahaemolyticus RIMD 2210633. It holds 6 reactions and 6 genes.

1. Deoxyguanosine:orthophosphate ribosyltransferase (rxn01446), EC 2.4.2.4
   Phosphate + H+ + Deoxyguanosine ⇌ Guanine + deoxyribose-1-phosphate  (cytosol)
   Genes: (peg.2433) or (peg.4555) or (peg.4976)

2. Deoxyadenosine:orthophosphate ribosyltransferase (rxn01859), EC 2.4.2.4
   Phosphate + H+ + Deoxyadenosine ⇌ Adenine + deoxyribose-1-phosphate  (cytosol)
   Genes: (peg.2433) or (peg.4555) or (peg.4976)

3. 2-Deoxy-D-ribose 1-phosphate 1,5-phosphomutase (rxn01986), EC 5.4.2.7
   deoxyribose-1-phosphate ⇌ deoxyribose-5-phosphate  (cytosol)
   Genes: peg.2434

4. 2-Deoxy-D-ribose-5-phosphate acetaldehyde-lyase (rxn00784), EC 4.1.2.4
   deoxyribose-5-phosphate ⇌ Acetaldehyde + Glyceraldehyde3-phosphate  (cytosol)
   Genes: peg.2436

5. Deoxyribokinase (rxn01987), EC 2.7.1.15
   ADP + deoxyribose-5-phosphate ⇌ ATP + Thyminose  (cytosol)
   Genes: peg.4163

6. D-Ribose 1,5-phosphomutase (rxn00778), EC 5.4.2.7
   Ribose 1-phosphate ⇌ ribose-5-phosphate  (cytosol)
   Genes: peg.2434